A KEGG organism pathway
Organism: Bacillus cytotoxicus (Prokaryotes > Bacteria > Bacilli > Bacillus)
The steps and any description are KEGG's general ones. This genome's genes are matched to them by orthology.

[Reaction sequence 1]
1. Pyruvate => (S)-2-Acetolactate. (S)-2-Acetolactate + CO2 <=> 2 Pyruvate (R00226, EC 2.2.1.6). Catalysed by acetolactate synthase I/II/III large subunit: Bcer98_1120; acetolactate synthase I/III small subunit: Bcer98_1121.
2. (S)-2-Acetolactate <=> 3-Hydroxy-3-methyl-2-oxobutanoic acid (R05071, EC 1.1.1.86). Catalysed by ketol-acid reductoisomerase: Bcer98_1122.
3. 3-Hydroxy-3-methyl-2-oxobutanoic acid => (R)-2,3-Dihydroxy-3-methylbutanoate. (R)-2,3-Dihydroxy-3-methylbutanoate + NADP+ <=> 3-Hydroxy-3-methyl-2-oxobutanoic acid + NADPH + H+ (R04440, EC 1.1.1.86). Catalysed by ketol-acid reductoisomerase: Bcer98_1122.
* Alternative to steps 2-3: (S)-2-Acetolactate => (R)-2,3-Dihydroxy-3-methylbutanoate. (R)-2,3-Dihydroxy-3-methylbutanoate + NADP+ <=> (S)-2-Acetolactate + NADPH + H+ (R04439, EC 1.1.1.86). Catalysed by ketol-acid reductoisomerase: Bcer98_1122.
4. (R)-2,3-Dihydroxy-3-methylbutanoate => 3-Methyl-2-oxobutanoic acid. (R)-2,3-Dihydroxy-3-methylbutanoate <=> 3-Methyl-2-oxobutanoic acid + H2O (R04441, EC 4.2.1.9). Catalysed by dihydroxy-acid dehydratase: Bcer98_1446.
5. 3-Methyl-2-oxobutanoic acid <=> L-Valine. L-Valine + 2-Oxoglutarate <=> 3-Methyl-2-oxobutanoic acid + L-Glutamate (R01214, EC 2.6.1.42). Catalysed by branched-chain amino acid aminotransferase: Bcer98_1444.
6. New starting compound: 2-Oxobutanoate => (S)-2-Aceto-2-hydroxybutanoate. Pyruvate + 2-Oxobutanoate <=> (S)-2-Aceto-2-hydroxybutanoate + CO2 (R08648, EC 2.2.1.6). Catalysed by acetolactate synthase I/II/III large subunit: Bcer98_1120; acetolactate synthase I/III small subunit: Bcer98_1121.
7. (S)-2-Aceto-2-hydroxybutanoate <=> (R)-3-Hydroxy-3-methyl-2-oxopentanoate (R05069, EC 1.1.1.86). Catalysed by ketol-acid reductoisomerase: Bcer98_1122.
8. (R)-3-Hydroxy-3-methyl-2-oxopentanoate => (R)-2,3-Dihydroxy-3-methylpentanoate. (R)-2,3-Dihydroxy-3-methylpentanoate + NADP+ <=> (R)-3-Hydroxy-3-methyl-2-oxopentanoate + NADPH + H+ (R05068, EC 1.1.1.86). Catalysed by ketol-acid reductoisomerase: Bcer98_1122.
9. (R)-2,3-Dihydroxy-3-methylpentanoate => (S)-3-Methyl-2-oxopentanoic acid. (R)-2,3-Dihydroxy-3-methylpentanoate <=> (S)-3-Methyl-2-oxopentanoic acid + H2O (R05070, EC 4.2.1.9). Catalysed by dihydroxy-acid dehydratase: Bcer98_1446.
10. (S)-3-Methyl-2-oxopentanoic acid <=> L-Isoleucine. L-Isoleucine + 2-Oxoglutarate <=> (S)-3-Methyl-2-oxopentanoic acid + L-Glutamate (R02199, EC 2.6.1.42). Catalysed by branched-chain amino acid aminotransferase: Bcer98_1444.

[Reaction sequence 2]
1. Oxaloacetate + Acetyl-CoA => Citrate. Citrate + CoA <=> Acetyl-CoA + H2O + Oxaloacetate (R00351, EC 2.3.3.1, 2.3.3.5). Catalysed by citrate synthase: Bcer98_1724, Bcer98_3278.
2. Citrate => Isocitrate. Citrate <=> cis-Aconitate + H2O (R01325, EC 4.2.1.3). Catalysed by aconitate hydratase: Bcer98_2264. Then: Isocitrate <=> cis-Aconitate + H2O (R01900, EC 4.2.1.3). Catalysed by aconitate hydratase: Bcer98_2264. Alternatively: Citrate <=> Isocitrate (R01324, EC 4.2.1.3). Catalysed by aconitate hydratase: Bcer98_2264.
3. Isocitrate => 2-Oxoglutarate. Isocitrate + NADP+ <=> Oxalosuccinate + NADPH + H+ (R01899, EC 1.1.1.42). Catalysed by isocitrate dehydrogenase: Bcer98_3277. Then: Oxalosuccinate <=> 2-Oxoglutarate + CO2 (R00268, EC 1.1.1.42). Catalysed by isocitrate dehydrogenase: Bcer98_3277. Alternatively: Isocitrate + NADP+ <=> 2-Oxoglutarate + CO2 + NADPH + H+ (R00267, EC 1.1.1.42). Catalysed by isocitrate dehydrogenase: Bcer98_3277.

[Reaction sequence 3]
1. L-Glutamate => N-Acetyl-L-glutamate. Acetyl-CoA + L-Glutamate <=> CoA + N-Acetyl-L-glutamate (R00259, EC 2.3.1.1). Catalysed by glutamate N-acetyltransferase / amino-acid N-acetyltransferase: Bcer98_2828.
2. N-Acetyl-L-glutamate => N-Acetyl-L-glutamate 5-phosphate. ATP + N-Acetyl-L-glutamate <=> ADP + N-Acetyl-L-glutamate 5-phosphate (R02649, EC 2.7.2.8). Catalysed by acetylglutamate kinase: Bcer98_2827.
3. N-Acetyl-L-glutamate 5-phosphate => N-Acetyl-L-glutamate 5-semialdehyde. N-Acetyl-L-glutamate 5-semialdehyde + Orthophosphate + NADP+ <=> N-Acetyl-L-glutamate 5-phosphate + NADPH + H+ (R03443, EC 1.2.1.38). Catalysed by N-acetyl-gamma-glutamyl-phosphate reductase: Bcer98_2829.
4. N-Acetyl-L-glutamate 5-semialdehyde => N-Acetylornithine. N-Acetylornithine + 2-Oxoglutarate <=> N-Acetyl-L-glutamate 5-semialdehyde + L-Glutamate (R02283, EC 2.6.1.11). Catalysed by acetylornithine/N-succinyldiaminopimelate aminotransferase: Bcer98_2826.
5. N-Acetylornithine => L-Ornithine. N-Acetylornithine + H2O <=> Acetate + L-Ornithine (R00669, EC 3.5.1.16). Catalysed by acetylornithine deacetylase: Bcer98_1685. Alternatively: N-Acetylornithine + L-Glutamate <=> L-Ornithine + N-Acetyl-L-glutamate (R02282, EC 2.3.1.35). Catalysed by glutamate N-acetyltransferase / amino-acid N-acetyltransferase: Bcer98_2828.

[Reaction sequence 4]
1. 3-Methyl-2-oxobutanoic acid + Acetyl-CoA => alpha-Isopropylmalate. alpha-Isopropylmalate + CoA <=> Acetyl-CoA + 3-Methyl-2-oxobutanoic acid + H2O (R01213, EC 2.3.3.13). Catalysed by 2-isopropylmalate synthase: Bcer98_1123.
2. alpha-Isopropylmalate => (2R,3S)-3-Isopropylmalate. alpha-Isopropylmalate <=> 2-Isopropylmaleate + H2O (R03968, EC 4.2.1.33). Catalysed by 3-isopropylmalate/(R)-2-methylmalate dehydratase large subunit: Bcer98_1125; 3-isopropylmalate/(R)-2-methylmalate dehydratase small subunit: Bcer98_1126. Then: (2R,3S)-3-Isopropylmalate <=> 2-Isopropylmaleate + H2O (R04001, EC 4.2.1.33). Catalysed by 3-isopropylmalate/(R)-2-methylmalate dehydratase large subunit: Bcer98_1125; 3-isopropylmalate/(R)-2-methylmalate dehydratase small subunit: Bcer98_1126.
3. (2R,3S)-3-Isopropylmalate => 4-Methyl-2-oxopentanoate. (2R,3S)-3-Isopropylmalate + NAD+ <=> (2S)-2-Isopropyl-3-oxosuccinate + NADH + H+ (R04426, EC 1.1.1.85). Catalysed by 3-isopropylmalate dehydrogenase: Bcer98_1124. Then: 4-Methyl-2-oxopentanoate + CO2 <=> (2S)-2-Isopropyl-3-oxosuccinate (R01652). Non-enzymatic.

[Reaction sequence 5 (genes listed for only part of it)]
1. Pyruvate => (R)-2-Methylmalate. Reaction R07399. No gene is listed for this step.
2. (R)-2-Methylmalate => 2-Methylmaleate. (R)-2-Methylmalate <=> 2-Methylmaleate + H2O (R03896, EC 4.2.1.35). Catalysed by 3-isopropylmalate/(R)-2-methylmalate dehydratase large subunit: Bcer98_1125; 3-isopropylmalate/(R)-2-methylmalate dehydratase small subunit: Bcer98_1126.
3. 2-Methylmaleate => D-erythro-3-Methylmalate. 2-Methylmaleate + H2O <=> D-erythro-3-Methylmalate (R03898, EC 4.2.1.35). Catalysed by 3-isopropylmalate/(R)-2-methylmalate dehydratase large subunit: Bcer98_1125; 3-isopropylmalate/(R)-2-methylmalate dehydratase small subunit: Bcer98_1126.
4. D-erythro-3-Methylmalate => 2-Oxobutanoate. 2-Oxobutanoate + CO2 + NADH + H+ <=> D-erythro-3-Methylmalate + NAD+ (R00994, EC 1.1.1.85). Catalysed by 3-isopropylmalate dehydrogenase: Bcer98_1124.

[Further reactions]
* L-Aspartate => 4-Phospho-L-aspartate. ATP + L-Aspartate <=> ADP + 4-Phospho-L-aspartate (R00480, EC 2.7.2.4). Catalysed by aspartate kinase: Bcer98_1430, Bcer98_2452.
* 4-Phospho-L-aspartate => L-Aspartate 4-semialdehyde. L-Aspartate 4-semialdehyde + Orthophosphate + NADP+ <=> 4-Phospho-L-aspartate + NADPH + H+ (R02291, EC 1.2.1.11). Catalysed by aspartate-semialdehyde dehydrogenase: Bcer98_2453.
* Links 2-Oxoglutarate + L-Phenylalanine and L-Glutamate + Phenylpyruvate. L-Phenylalanine + 2-Oxoglutarate <=> Phenylpyruvate + L-Glutamate (R00694, EC 2.6.1.1). Catalysed by aspartate aminotransferase: Bcer98_1268.
* Links 2-Oxoglutarate + L-Tyrosine and L-Glutamate + 3-(4-Hydroxyphenyl)pyruvate. L-Tyrosine + 2-Oxoglutarate <=> 3-(4-Hydroxyphenyl)pyruvate + L-Glutamate (R00734, EC 2.6.1.1). Catalysed by aspartate aminotransferase: Bcer98_1268.
* 2-Oxoglutarate => Succinyl-CoA. 2 Reduced ferredoxin + Succinyl-CoA + CO2 + 2 H+ <=> 2 Oxidized ferredoxin + 2-Oxoglutarate + CoA (R01197, EC 1.2.7.11, 1.2.7.3). Catalysed by 2-oxoglutarate/2-oxoacid ferredoxin oxidoreductase subunit alpha: Bcer98_2426; 2-oxoglutarate/2-oxoacid ferredoxin oxidoreductase subunit beta: Bcer98_2425.
* 2-Oxoglutarate => Succinyl-CoA. 2-Oxoglutarate + CoA + NAD+ <=> Succinyl-CoA + CO2 + NADH + H+ (R08549, EC 1.2.1.105). Catalysed by 2-oxoglutarate dehydrogenase E1 component: Bcer98_0961; dihydrolipoyl dehydrogenase: Bcer98_2671, Bcer98_2857; 2-oxoglutarate dehydrogenase E2 component (dihydrolipoamide succinyltransferase): Bcer98_0960.
* 2-Oxoadipate => Glutaryl-CoA. 2-Oxoadipate + CoA + NAD+ <=> Glutaryl-CoA + CO2 + NADH + H+ (R01933, EC 1.2.1.-). Catalysed by dihydrolipoyl dehydrogenase: Bcer98_2671, Bcer98_2857; 2-oxoglutarate dehydrogenase E2 component (dihydrolipoamide succinyltransferase): Bcer98_0960.
* Pyruvate => Acetyl-CoA. Pyruvate + CoA + NAD+ <=> Acetyl-CoA + CO2 + NADH + H+ (R00209, EC 1.2.1.104). Catalysed by pyruvate dehydrogenase E1 component subunit alpha: Bcer98_2674; pyruvate dehydrogenase E1 component subunit beta: Bcer98_2673; dihydrolipoyl dehydrogenase: Bcer98_2671, Bcer98_2857; pyruvate dehydrogenase E2 component (dihydrolipoyllysine-residue acetyltransferase): Bcer98_2672.
* Pyruvate => Acetyl-CoA. 2 Reduced ferredoxin + Acetyl-CoA + CO2 + 2 H+ <=> 2 Oxidized ferredoxin + Pyruvate + CoA (R01196, EC 1.2.7.11). Catalysed by 2-oxoglutarate/2-oxoacid ferredoxin oxidoreductase subunit alpha: Bcer98_2426; 2-oxoglutarate/2-oxoacid ferredoxin oxidoreductase subunit beta: Bcer98_2425.
* 3-Methyl-2-oxobutanoic acid => 2-Methylpropanoyl-CoA. 3-Methyl-2-oxobutanoic acid + CoA + NAD+ <=> 2-Methylpropanoyl-CoA + CO2 + NADH + H+ (R01210, EC 1.2.1.25). Catalysed by 2-oxoisovalerate dehydrogenase E1 component subunit alpha: Bcer98_2856; 2-oxoisovalerate dehydrogenase E1 component subunit beta: Bcer98_2855; dihydrolipoyl dehydrogenase: Bcer98_2671, Bcer98_2857; 2-oxoisovalerate dehydrogenase E2 component (dihydrolipoyl transacylase): Bcer98_2854.
* 2-Oxobutanoate <=> (S)-2-Aminobutanoate. (S)-2-Aminobutanoate + 2-Oxoglutarate <=> 2-Oxobutanoate + L-Glutamate (R10991, EC 2.6.1.42). Catalysed by branched-chain amino acid aminotransferase: Bcer98_1444.
* (S)-3-Methyl-2-oxopentanoic acid => (S)-2-Methylbutanoyl-CoA. (S)-3-Methyl-2-oxopentanoic acid + CoA + NAD+ <=> (S)-2-Methylbutanoyl-CoA + CO2 + NADH + H+ (R03171, EC 1.2.1.25). Catalysed by 2-oxoisovalerate dehydrogenase E1 component subunit alpha: Bcer98_2856; 2-oxoisovalerate dehydrogenase E1 component subunit beta: Bcer98_2855; dihydrolipoyl dehydrogenase: Bcer98_2671, Bcer98_2857; 2-oxoisovalerate dehydrogenase E2 component (dihydrolipoyl transacylase): Bcer98_2854.
* Oxaloacetate <=> L-Aspartate. L-Aspartate + 2-Oxoglutarate <=> Oxaloacetate + L-Glutamate (R00355, EC 2.6.1.1). Catalysed by aspartate aminotransferase: Bcer98_1268.
* alpha-Isopropylmalate => (2R,3S)-3-Isopropylmalate. (2R,3S)-3-Isopropylmalate <=> alpha-Isopropylmalate (R10170, EC 4.2.1.33). Catalysed by 3-isopropylmalate/(R)-2-methylmalate dehydratase large subunit: Bcer98_1125; 3-isopropylmalate/(R)-2-methylmalate dehydratase small subunit: Bcer98_1126.
* (2R,3S)-3-Isopropylmalate => 4-Methyl-2-oxopentanoate. (2R,3S)-3-Isopropylmalate + NAD+ <=> 4-Methyl-2-oxopentanoate + CO2 + NADH + H+ (R10052, EC 1.1.1.85). Catalysed by 3-isopropylmalate dehydrogenase: Bcer98_1124.
* 4-Methyl-2-oxopentanoate <=> L-Leucine. L-Leucine + 2-Oxoglutarate <=> 4-Methyl-2-oxopentanoate + L-Glutamate (R01090, EC 2.6.1.42). Catalysed by branched-chain amino acid aminotransferase: Bcer98_1444.
* 4-Methyl-2-oxopentanoate => 3-Methylbutanoyl-CoA. 4-Methyl-2-oxopentanoate + CoA + NAD+ <=> 3-Methylbutanoyl-CoA + CO2 + NADH + H+ (R01651, EC 1.2.1.25). Catalysed by 2-oxoisovalerate dehydrogenase E1 component subunit alpha: Bcer98_2856; 2-oxoisovalerate dehydrogenase E1 component subunit beta: Bcer98_2855; dihydrolipoyl dehydrogenase: Bcer98_2671, Bcer98_2857; 2-oxoisovalerate dehydrogenase E2 component (dihydrolipoyl transacylase): Bcer98_2854.
* 2-(2'-Methylthio)ethylmalic acid <=> 3-(2'-Methylthio)ethylmalic acid (R08620, EC 4.2.1.170). Catalysed by 3-isopropylmalate/(R)-2-methylmalate dehydratase large subunit: Bcer98_1125.
* Links 2-Oxo-5-methylthiopentanoic acid and Homomethionine. 2-Oxo-5-methylthiopentanoic acid + L-Amino acid <=> Homomethionine + 2-Oxo acid (R08622, EC 2.6.1.-). Catalysed by branched-chain amino acid aminotransferase: Bcer98_1444.
* 2-(3'-Methylthio)propylmalic acid <=> 3-(3'-Methylthio)propylmalic acid (R08624, EC 4.2.1.170). Catalysed by 3-isopropylmalate/(R)-2-methylmalate dehydratase large subunit: Bcer98_1125.
* Links 2-Oxo-6-methylthiohexanoic acid and Dihomomethionine. 2-Oxo-6-methylthiohexanoic acid + L-Amino acid <=> Dihomomethionine + 2-Oxo acid (R08626, EC 2.6.1.-). Catalysed by branched-chain amino acid aminotransferase: Bcer98_1444.
* 2-(4'-Methylthio)butylmalic acid <=> 3-(4'-Methylthio)butylmalic acid (R08628, EC 4.2.1.170). Catalysed by 3-isopropylmalate/(R)-2-methylmalate dehydratase large subunit: Bcer98_1125.
* 2-(5'-Methylthio)pentylmalic acid <=> 3-(5'-Methylthio)pentylmalic acid (R08634, EC 4.2.1.170). Catalysed by 3-isopropylmalate/(R)-2-methylmalate dehydratase large subunit: Bcer98_1125.
* 2-(6'-Methylthio)hexylmalic acid <=> 3-(6'-Methylthio)hexylmalic acid (R08641, EC 4.2.1.170). Catalysed by 3-isopropylmalate/(R)-2-methylmalate dehydratase large subunit: Bcer98_1125.
* 2-(7'-Methylthio)heptylmalic acid <=> 3-(7'-Methylthio)heptylmalic acid (R08645, EC 4.2.1.170). Catalysed by 3-isopropylmalate/(R)-2-methylmalate dehydratase large subunit: Bcer98_1125.

This pathway is 2-Oxocarboxylic acid metabolism - Bacillus cytotoxicus.
KEGG pathway bcy01210
Class: Pathway map

[Modules complete in this genome]
* Valine/isoleucine biosynthesis, pyruvate => valine / 2-oxobutanoate => isoleucine (M00019)
* Ornithine biosynthesis, glutamate => ornithine (M00028)
* Citrate cycle, first carbon oxidation, oxaloacetate => 2-oxoglutarate (M00010)
* Citrate cycle, second carbon oxidation, 2-oxoglutarate => oxaloacetate (M00011)
* Leucine biosynthesis, 2-oxoisovalerate => 2-oxoisocaproate (M00432)
* Pyruvate oxidation, pyruvate => acetyl-CoA (M00307)
